A KEGG organism pathway
Organism: Dermacentor silvarum (Eukaryotes > Animals > other Arthropods > Chelicerates) (part 7 of 10)
Derived from the reference map by orthology, which does not show that the pathway is active here.

## Further reactions
* 3',5'-Cyclic AMP <=> AMP. 3',5'-Cyclic AMP + H2O <=> AMP (R00191, EC 3.1.4.17, 3.1.4.53). Catalysed by cAMP-specific phosphodiesterase 4: dnc (119433854); dual 3',5'-cyclic-AMP and -GMP phosphodiesterase 11: Pde11; calcium/calmodulin-dependent 3',5'-cyclic nucleotide phosphodiesterase: 119462438; cGMP-dependent 3',5'-cyclic phosphodiesterase: 119449590; high affinity cAMP-specific and IBMX-insensitive 3',5'-cyclic phosphodiesterase 8: 119440774, 119442466, 119442467, 119442994; cGMP-inhibited 3',5'-cyclic phosphodiesterase A: 119464078.
* dATP <=> dADP. dATP + Pyruvate <=> dADP + Phosphoenolpyruvate (R01138, EC 2.7.1.40). Catalysed by pyruvate kinase: 119455830.
* dADP <=> dAMP. ATP + dAMP <=> ADP + dADP (R01547, EC 2.7.4.3). Catalysed by adenylate kinase: Ak2; adenylate kinase: Ak6.
* dAMP <=> Deoxyadenosine. dAMP + H2O <=> Deoxyadenosine + Orthophosphate (R02088, EC 3.1.3.5, 3.1.3.89). Catalysed by 5'-nucleotidase: Nt5b, 119459099; 5'-deoxynucleotidase: 119461428; 5'-nucleotidase: 119440626, 119440656, 119440658, 119442340, 119442448, 119442449, 119448625, 119453927, 119454597, 119454600, 119454601, 119462552, 119462586.
* Deoxyadenosine <=> Deoxyinosine. Deoxyadenosine + H2O <=> Deoxyinosine + Ammonia (R02556, EC 3.5.4.4). Catalysed by adenosine deaminase: 119432874, 119433813, 119437231, 119437235, 119448697, 119450119, 119450193, 119450217, 119454047.
* Deoxyadenosine <=> Adenine. Deoxyadenosine + Orthophosphate <=> Adenine + 2-Deoxy-D-ribose 1-phosphate (R02557, EC 2.4.2.1). Catalysed by purine-nucleoside phosphorylase: 119465300.
* Sulfite <=> Sulfate. Sulfite + Oxygen + H2O <=> Sulfate + Hydrogen peroxide (R00533, EC 1.8.3.1). Catalysed by sulfite oxidase: 119434494, 119435274.
* Hydrogen sulfide <=> S-Sulfanylglutathione. Hydrogen sulfide + Glutathione + Quinone <=> S-Sulfanylglutathione + Hydroquinone (R11929, EC 1.8.5.8). Catalysed by eukaryotic sulfide quinone oxidoreductase: Sqor (119455590).
* S-Sulfanylglutathione <=> Sulfite. S-Sulfanylglutathione + Oxygen + H2O <=> Glutathione + Sulfite (R08678, EC 1.13.11.18). Catalysed by sulfur dioxygenase: 119456135, 119456136.
* Cob(I)yrinate a,c diamide <=> Adenosyl cobyrinate a,c diamide. Cob(I)yrinate a,c diamide + ATP <=> Adenosyl cobyrinate a,c diamide + Triphosphate (R05220, EC 2.5.1.17). Catalysed by cob(I)alamin adenosyltransferase: 119445611.
* 1-(5'-Phosphoribosyl)-5-amino-4-imidazolecarboxamide <=> 5-Amino-4-imidazolecarboxyamide. 1-(5'-Phosphoribosyl)-5-amino-4-imidazolecarboxamide + Diphosphate <=> 5-Amino-4-imidazolecarboxyamide + 5-Phospho-alpha-D-ribose 1-diphosphate (R04378, EC 2.4.2.7). Catalysed by adenine phosphoribosyltransferase: Aprt.
* Hypoxanthine <=> Deoxyinosine. Deoxyinosine + Orthophosphate <=> Hypoxanthine + 2-Deoxy-D-ribose 1-phosphate (R02748, EC 2.4.2.1). Catalysed by purine-nucleoside phosphorylase: 119465300.
* IMP <=> Hypoxanthine. IMP + Diphosphate <=> Hypoxanthine + 5-Phospho-alpha-D-ribose 1-diphosphate (R01132, EC 2.4.2.8). Catalysed by hypoxanthine phosphoribosyltransferase: 119443061.
* IMP <=> GMP. IMP + Ammonia + NADP+ <=> GMP + NADPH + H+ (R01134, EC 1.7.1.7). Catalysed by GMP reductase: 119436102.
* Dimethylallyl diphosphate <=> tRNA containing 6-isopentenyladenosine. Dimethylallyl diphosphate + tRNA adenine <=> Diphosphate + tRNA containing 6-isopentenyladenosine (R01122, EC 2.5.1.75). Catalysed by tRNA dimethylallyltransferase: 119466113.
* 3-Methyl-2-oxobutanoic acid <=> [Dihydrolipoyllysine-residue (2-methylpropanoyl)transferase] S-(2-methylpropanoyl)dihydrolipoyllysine. 3-Methyl-2-oxobutanoic acid + Enzyme N6-(lipoyl)lysine <=> [Dihydrolipoyllysine-residue (2-methylpropanoyl)transferase] S-(2-methylpropanoyl)dihydrolipoyllysine + CO2 (R01701, EC 1.2.4.4). Catalysed by 2-oxoisovalerate dehydrogenase E1 component subunit alpha: 119437285, 119457744, 119457745; 2-oxoisovalerate dehydrogenase E1 component subunit beta: BckdhB.
* 2-Oxobutanoate <=> 2-(alpha-Hydroxypropyl)thiamine diphosphate. 2-Oxobutanoate + Thiamin diphosphate <=> 2-(alpha-Hydroxypropyl)thiamine diphosphate + CO2 (R10996, EC 1.2.4.4). Catalysed by 2-oxoisovalerate dehydrogenase E1 component subunit alpha: 119437285, 119457744, 119457745; 2-oxoisovalerate dehydrogenase E1 component subunit beta: BckdhB.
* 2-(alpha-Hydroxypropyl)thiamine diphosphate <=> Enzyme N6-(S-propyldihydrolipoyl)lysine. 2-(alpha-Hydroxypropyl)thiamine diphosphate + Enzyme N6-(lipoyl)lysine <=> Enzyme N6-(S-propyldihydrolipoyl)lysine + Thiamin diphosphate (R10997, EC 1.2.4.4). Catalysed by 2-oxoisovalerate dehydrogenase E1 component subunit alpha: 119437285, 119457744, 119457745; 2-oxoisovalerate dehydrogenase E1 component subunit beta: BckdhB.
* (S)-3-Methyl-2-oxopentanoic acid <=> [Dihydrolipoyllysine-residue (2-methylpropanoyl)transferase] S-(2-methylbutanoyl)dihydrolipoyllysine. (S)-3-Methyl-2-oxopentanoic acid + Enzyme N6-(lipoyl)lysine <=> [Dihydrolipoyllysine-residue (2-methylpropanoyl)transferase] S-(2-methylbutanoyl)dihydrolipoyllysine + CO2 (R04225, EC 1.2.4.4). Catalysed by 2-oxoisovalerate dehydrogenase E1 component subunit alpha: 119437285, 119457744, 119457745; 2-oxoisovalerate dehydrogenase E1 component subunit beta: BckdhB.
* (S)-2-Methylbutanoyl-CoA <=> [Dihydrolipoyllysine-residue (2-methylpropanoyl)transferase] S-(2-methylbutanoyl)dihydrolipoyllysine. (S)-2-Methylbutanoyl-CoA + Enzyme N6-(dihydrolipoyl)lysine <=> CoA + [Dihydrolipoyllysine-residue (2-methylpropanoyl)transferase] S-(2-methylbutanoyl)dihydrolipoyllysine (R03174, EC 2.3.1.168). Catalysed by 2-oxoisovalerate dehydrogenase E2 component (dihydrolipoyl transacylase): Dbct.
* D-Fructose <=> D-Fructose 6-phosphate. ATP + D-Fructose <=> ADP + D-Fructose 6-phosphate (R00760, EC 2.7.1.1). Catalysed by hexokinase: Hex-A, 119438550, 119461390, 119461404.
* D-Fructose 1-phosphate <=> Glycerone phosphate. D-Fructose 1-phosphate <=> Glycerone phosphate + D-Glyceraldehyde (R02568, EC 4.1.2.13). Catalysed by fructose-bisphosphate aldolase, class I: 119446310, 119446327.
* beta-D-Glucose <=> beta-D-Glucose 6-phosphate. ATP + beta-D-Glucose <=> ADP + beta-D-Glucose 6-phosphate (R01600, EC 2.7.1.1). Catalysed by hexokinase: Hex-A, 119438550, 119461390, 119461404.
* beta-D-Glucose <=> beta-D-Glucose 6-phosphate. beta-D-Glucose + ADP <=> beta-D-Glucose 6-phosphate + AMP (R09086, EC 2.7.1.147). Catalysed by ADP-dependent glucokinase: 119463415.
* alpha-D-Glucose 6-phosphate <=> alpha-D-Glucose. alpha-D-Glucose 6-phosphate + H2O <=> alpha-D-Glucose + Orthophosphate (R01788, EC 3.1.3.9). Catalysed by glucose-6-phosphatase: 119455684, 119457748.
* (Man)1 (Ser/Thr)1 <=> (GlcNAc)1 (Man)1 (Ser/Thr)1. UDP-N-acetyl-D-glucosamine + G13027 <=> UDP + G13026 (R07619, EC 2.4.1.-). Catalysed by beta-1,2-N-acetylglucosaminyltransferase: 119432399, 119433870.
* CTP <=> CMP. CTP + H2O <=> CMP + Diphosphate (R00515, EC 3.6.1.9). Catalysed by ectonucleotide pyrophosphatase/phosphodiesterase family member 1/3: 119431185.
* CMP <=> Cytidine. CMP + H2O <=> Cytidine + Orthophosphate (R00511, EC 3.1.3.5, 3.1.3.91). Catalysed by 5'-nucleotidase: Nt5b, 119459099; 5'-nucleotidase: 119440626, 119440656, 119440658, 119442340, 119442448, 119442449, 119448625, 119453927, 119454597, 119454600, 119454601, 119462552, 119462586; 7-methylguanosine nucleotidase: cN-IIIB (119459926).
* Cytidine <=> Uridine. Cytidine + H2O <=> Uridine + Ammonia (R01878, EC 3.5.4.5). Catalysed by cytidine deaminase: 119446823.
* Malonate <=> Malonyl-CoA. ATP + Malonate + CoA <=> AMP + Diphosphate + Malonyl-CoA (R12300, EC 6.2.1.76, 6.2.1.-). Catalysed by malonyl-CoA/methylmalonyl-CoA synthetase: 119431398, 119464687.
* Uracil <=> Pseudouridine 5'-phosphate. Uracil + D-Ribose 5-phosphate <=> Pseudouridine 5'-phosphate + H2O (R01055, EC 4.2.1.70). Catalysed by pseudouridylate synthase: 119450923.
* CMP <=> Cytidine. ATP + Cytidine <=> ADP + CMP (R00513, EC 2.7.1.48). Catalysed by uridine kinase: l(2)k01209 (119431062), Uck (119437494).
* CMP <=> Cytidine. UTP + Cytidine <=> UDP + CMP (R00516). Catalysed by uridine kinase: l(2)k01209, Uck.
* CMP <=> Cytidine. GTP + Cytidine <=> GDP + CMP (R00517, EC 2.7.1.48). Catalysed by uridine kinase: l(2)k01209, Uck.
* CMP <=> Cytidine. dATP + Cytidine <=> dADP + CMP (R01548). Catalysed by uridine kinase: l(2)k01209, Uck.
* CMP <=> Cytidine. dGTP + Cytidine <=> dGDP + CMP (R02091). Catalysed by uridine kinase: l(2)k01209, Uck.
* CMP <=> Cytidine. dCTP + Cytidine <=> dCDP + CMP (R02371). Catalysed by uridine kinase: l(2)k01209, Uck.
* CMP <=> Cytidine. dUTP + Cytidine <=> dUDP + CMP (R02372). Catalysed by uridine kinase: l(2)k01209, Uck.
* CDP <=> CMP. ATP + CMP <=> ADP + CDP (R00512, EC 2.7.4.14). Catalysed by UMP-CMP kinase: Dak1.
* dCTP <=> dCMP. dCTP + H2O <=> dCMP + Diphosphate (R01668, EC 3.6.1.12). Catalysed by dCTP diphosphatase: 119446143.
* dUDP <=> dUMP. ATP + dUMP <=> ADP + dUDP (R02098, EC 2.7.4.9). Catalysed by dTMP kinase: 119456031.
* dUMP <=> dCMP. dCMP + H2O <=> dUMP + Ammonia (R01663, EC 3.5.4.12). Catalysed by dCMP deaminase: 119452898.
* D-Proline <=> 1-Pyrroline-2-carboxylate. D-Proline + Oxygen <=> 1-Pyrroline-2-carboxylate + Hydrogen peroxide (R02894, EC 1.4.3.3). Catalysed by D-amino-acid oxidase: 119466345.
* L-Serine <=> Dehydroalanine. L-Serine <=> Dehydroalanine + H2O (R00590, EC 4.3.1.17). Catalysed by L-serine/L-threonine ammonia-lyase: 119462605.
* L-Serine <=> L-Cysteine. L-Serine + Hydrogen sulfide <=> L-Cysteine + H2O (R00891, EC 4.2.1.22). Catalysed by cystathionine beta-synthase: 119456476.
* L-Serine <=> 5,10-Methylenetetrahydromethanopterin. L-Serine + 5,6,7,8-Tetrahydromethanopterin <=> 5,10-Methylenetetrahydromethanopterin + Glycine + H2O (R09099, EC 2.1.2.1). Catalysed by glycine hydroxymethyltransferase: Shmt, 119455767.
* UDP-N-acetyl-alpha-D-glucosamine <=> Chitin. UDP-N-acetyl-alpha-D-glucosamine + Chitin <=> UDP + Chitin (R02335, EC 2.4.1.16). Catalysed by chitin synthase: 119442525, kkv (119442526).
* Chitin <=> N-Acetyl-D-glucosamine. Chitin + H2O <=> N-Acetyl-D-glucosamine + Chitin (R01206, EC 3.2.1.14). Catalysed by chitinase: 119431763, 119432628, 119432719, 119434433, 119436963, 119440567, 119440574, 119440634, 119440745, 119440780, 119441211, 119441451, 119441570, 119441954, 119441955, 119442188, 119442211, 119442489, 119442490, 119442511, 119442591, 119442683, 119445047, 119445270, 119446085, 119448320, 119448346, 119452388, 119452976, 119453204, Cht7 (119453428), 119454030, 119456509, 119457218, 119460818, 119461107, 119461385, 119462047, 119462112, 119463658, 119465013.
* Chitin <=> Chitobiose. Chitin + H2O <=> Chitobiose + Chitin (R02334, EC 3.2.1.14). Catalysed by chitinase: 119431763, 119432628, 119432719, 119434433, 119436963, 119440567, 119440574, 119440634, 119440745, 119440780, 119441211, 119441451, 119441570, 119441954, 119441955, 119442188, 119442211, 119442489, 119442490, 119442511, 119442591, 119442683, 119445047, 119445270, 119446085, 119448320, 119448346, 119452388, 119452976, 119453204, Cht7, 119454030, 119456509, 119457218, 119460818, 119461107, 119461385, 119462047, 119462112, 119463658, 119465013.
* Chitobiose <=> N-Acetyl-D-glucosamine. Chitobiose + H2O <=> 2 N-Acetyl-D-glucosamine (R00022, EC 3.2.1.52). Catalysed by hexosaminidase: 119441529, 119446581, 119446582, 119446585, 119453929, 119453932, 119454603, 119461751, 119462407, 119462479.
* Heme <=> Cytochrome c. Cytochrome c <=> Apocytochrome c + Heme (R02480, EC 4.4.1.17). Catalysed by cytochrome c heme-lyase: Cchl (119433366).
* Heme <=> Heme O. Heme + H2O + trans,trans-Farnesyl diphosphate <=> Heme O + Diphosphate (R07411, EC 2.5.1.141). Catalysed by heme o synthase: Cox10 (119453420).
* Heme O <=> Heme A. Heme O + H2O + 2 Acceptor <=> Heme A + 2 Reduced acceptor (R07412, EC 1.17.99.9). Catalysed by heme a synthase: 119461101.
* L-Proline <=> Hydroxyproline. L-Proline + 2-Oxoglutarate + Oxygen <=> Hydroxyproline + Succinate + CO2 (R01252, EC 1.14.11.2). Catalysed by prolyl 4-hydroxylase: 119431274, PH4alphaEFB (119436231), 119440317, 119454121, 119454508, 119454571, 119458405, 119458903, 119460552, 119465729, 119465735, 119466560.
* Hydroxyproline <=> L-1-Pyrroline-3-hydroxy-5-carboxylate. Hydroxyproline + NAD+ <=> L-1-Pyrroline-3-hydroxy-5-carboxylate + NADH + H+ (R03291, EC 1.5.1.2). Catalysed by pyrroline-5-carboxylate reductase: 119448903, 119450407.
* Hydroxyproline <=> L-1-Pyrroline-3-hydroxy-5-carboxylate. Hydroxyproline + NADP+ <=> L-1-Pyrroline-3-hydroxy-5-carboxylate + NADPH + H+ (R03293, EC 1.5.1.2). Catalysed by pyrroline-5-carboxylate reductase: 119448903, 119450407.
* Hydroxyproline <=> L-1-Pyrroline-3-hydroxy-5-carboxylate. Hydroxyproline + Quinone <=> L-1-Pyrroline-3-hydroxy-5-carboxylate + Hydroquinone (R03295, EC 1.5.5.3). Catalysed by hydroxyproline dehydrogenase: 119440384.
* alpha-D-Ribose 1-phosphate <=> D-Ribose 5-phosphate (R01057, EC 5.4.2.2, 5.4.2.7). Catalysed by phosphoglucomutase: Pgm1; phosphoglucomutase / phosphopentomutase: Pgm2a.
* UMP <=> UTP. UTP + H2O <=> UMP + Diphosphate (R00662, EC 3.6.1.9). Catalysed by ectonucleotide pyrophosphatase/phosphodiesterase family member 1/3: 119431185.
* UMP <=> Uridine. UMP + H2O <=> Uridine + Orthophosphate (R00963, EC 3.1.3.5). Catalysed by 5'-nucleotidase: Nt5b, 119459099; 5'-nucleotidase: 119440626, 119440656, 119440658, 119442340, 119442448, 119442449, 119448625, 119453927, 119454597, 119454600, 119454601, 119462552, 119462586.
* UMP <=> Uridine. UTP + Uridine <=> UDP + UMP (R00967). Catalysed by uridine kinase: l(2)k01209, Uck.
* UMP <=> Uridine. GTP + Uridine <=> GDP + UMP (R00968, EC 2.7.1.48). Catalysed by uridine kinase: l(2)k01209, Uck.
* UMP <=> Uridine. ITP + Uridine <=> IDP + UMP (R00970). Catalysed by uridine kinase: l(2)k01209, Uck.
* UMP <=> Uridine. dGTP + Uridine <=> dGDP + UMP (R01880). Catalysed by uridine kinase: l(2)k01209, Uck.
* UMP <=> Uridine. dTTP + Uridine <=> dTDP + UMP (R02097). Catalysed by uridine kinase: l(2)k01209, Uck.
* UMP <=> Uridine. dCTP + Uridine <=> dCDP + UMP (R02327). Catalysed by uridine kinase: l(2)k01209, Uck.
* UMP <=> Uridine. dUTP + Uridine <=> dUDP + UMP (R02332). Catalysed by uridine kinase: l(2)k01209, Uck.
* Riboflavin <=> FMN. FMN + H2O <=> Riboflavin + Orthophosphate (R00548, EC 3.1.3.2). Catalysed by tartrate-resistant acid phosphatase type 5: 119454624; low molecular weight phosphotyrosine protein phosphatase: 119433295, 119433296; lysosomal acid phosphatase: 119439950, 119442408, 119461433.
* FAD <=> FMN. FAD + H2O <=> AMP + FMN (R00160, EC 3.6.1.9). Catalysed by ectonucleotide pyrophosphatase/phosphodiesterase family member 1/3: 119431185.
* Thiamin diphosphate <=> Thiamin monophosphate. Thiamin diphosphate + H2O <=> Thiamin monophosphate + Orthophosphate (R00615, EC 3.6.1.15). Catalysed by nucleoside-triphosphatase: 119436092.
* Thiamin diphosphate <=> Thiamin triphosphate. Thiamin triphosphate + H2O <=> Thiamin diphosphate + Orthophosphate (R00618, EC 3.6.1.28). Catalysed by thiamine-triphosphatase: 119437519.
* Thiamin diphosphate <=> Thiamin triphosphate. Thiamin diphosphate + ADP <=> Thiamin triphosphate + AMP (R11319, EC 2.7.4.3). Catalysed by adenylate kinase: Ak2.
* 1-Phosphatidyl-D-myo-inositol <=> Inositol 1-phosphate. 1-Phosphatidyl-D-myo-inositol + H2O <=> Inositol 1-phosphate + 1,2-Diacyl-sn-glycerol (R03332, EC 3.1.4.11). Catalysed by phosphatidylinositol phospholipase C, gamma-1: sl; phosphatidylinositol phospholipase C, delta: 119433198; phosphatidylinositol phospholipase C, beta: norpA, 119459342; phosphatidylinositol phospholipase C, epsilon: 119459349.
* Inositol 1-phosphate <=> myo-Inositol. Inositol 1-phosphate + H2O <=> myo-Inositol + Orthophosphate (R01185, EC 3.1.3.25). Catalysed by myo-inositol-1(or 4)-monophosphatase: 119466599.
* myo-Inositol + CDP-diacylglycerol <=> 1-Phosphatidyl-D-myo-inositol. CDP-diacylglycerol + myo-Inositol <=> CMP + 1-Phosphatidyl-D-myo-inositol (R01802, EC 2.7.8.11). Catalysed by CDP-diacylglycerol--inositol 3-phosphatidyltransferase: Pis (119435252).
* 1-Phosphatidyl-D-myo-inositol <=> 1-Phosphatidyl-1D-myo-inositol 3-phosphate. ATP + 1-Phosphatidyl-D-myo-inositol <=> ADP + 1-Phosphatidyl-1D-myo-inositol 3-phosphate (R03362, EC 2.7.1.137, 2.7.1.154). Catalysed by phosphatidylinositol 3-kinase: Pi3K59F (119442639); phosphatidylinositol-4-phosphate 3-kinase: 119450301, 119450349.
* 1-Phosphatidyl-D-myo-inositol <=> 1-Phosphatidyl-1D-myo-inositol 3-phosphate. 1-Phosphatidyl-1D-myo-inositol 3-phosphate + H2O <=> 1-Phosphatidyl-D-myo-inositol + Orthophosphate (R03363, EC 3.1.3.67). Catalysed by phosphatidylinositol-3,4,5-trisphosphate 3-phosphatase and dual-specificity protein phosphatase PTEN: 119436865.
* 1-Phosphatidyl-D-myo-inositol <=> 1-Phosphatidyl-1D-myo-inositol 4-phosphate. 1-Phosphatidyl-1D-myo-inositol 4-phosphate + H2O <=> 1-Phosphatidyl-D-myo-inositol + Orthophosphate (R11680, EC 3.1.3.-). Catalysed by phosphatidylinositol 4-phosphatase: Sac1 (119431304); phosphatidylinositol 4-phosphatase: sp3 (119457473).
* 1-Phosphatidyl-1D-myo-inositol 4-phosphate <=> 1-Phosphatidyl-D-myo-inositol 4,5-bisphosphate. 1-Phosphatidyl-D-myo-inositol 4,5-bisphosphate + H2O <=> 1-Phosphatidyl-1D-myo-inositol 4-phosphate + Orthophosphate (R04404, EC 3.1.3.36). Catalysed by inositol polyphosphate 5-phosphatase INPP5B/F: Ocrl (119460645); inositol polyphosphate 5-phosphatase INPP5E: INPP5E (119436539); synaptojanin: Synj (119433858).
* 1-Phosphatidyl-1D-myo-inositol 4-phosphate <=> 1-Phosphatidyl-1D-myo-inositol 3,4-bisphosphate. ATP + 1-Phosphatidyl-1D-myo-inositol 4-phosphate <=> ADP + 1-Phosphatidyl-1D-myo-inositol 3,4-bisphosphate (R05795, EC 2.7.1.154). Catalysed by phosphatidylinositol-4-phosphate 3-kinase: 119450301, 119450349.
* (GlcN)1 (Ino(acyl)-P)1 (Man)3 (EtN)1 (P)1 <=> (GlcN)1 (Ino(acyl)-P)1 (Man)4 (EtN)1 (P)1. Dolichyl phosphate D-mannose + G00149 <=> Dolichyl phosphate + G00140 (R07129, EC 2.4.1.-). Catalysed by GPI mannosyltransferase 4: PIG-Z (119453524).
* (GlcN)1 (Ino(acyl)-P)1 (Man)4 (EtN)1 (P)1 <=> (GlcN)1 (Ino(acyl)-P)1 (Man)4 (EtN)2 (P)2. Phosphatidylethanolamine + G00140 <=> 1,2-Diacyl-sn-glycerol + G00141 (R05923, EC 2.7.-.-). Catalysed by GPI ethanolamine phosphate transferase 2/3 subunit F: PIG-F; GPI ethanolamine phosphate transferase 3 subunit O: PIG-O.
* (GlcN)1 (Ino(acyl)-P)1 (Man)4 (EtN)2 (P)2 <=> (GlcN)1 (Ino(acyl)-P)1 (Man)4 (EtN)3 (P)3. Phosphatidylethanolamine + G00141 <=> 1,2-Diacyl-sn-glycerol + G00151 (R05924, EC 2.7.-.-). Catalysed by GPI ethanolamine phosphate transferase 2/3 subunit F: PIG-F; ethanolamine phosphate transferase 2 subunit G: PIG-G.
* 2-Polyprenyl-6-methoxyphenol <=> 2-Polyprenyl-6-methoxy-1,4-benzoquinone. 2-Polyprenyl-6-methoxyphenol + Oxygen <=> 2-Polyprenyl-6-methoxy-1,4-benzoquinone + H2O (R08773, EC 1.14.13.-). Catalysed by 4-hydroxy-3-polyprenylbenzoate 5-hydroxylase / 2-methoxy-6-polyprenylphenol 4-hydroxylase: Coq6.
* 2-Polyprenyl-6-methoxy-1,4-benzoquinone <=> 2-Polyprenyl-3-methyl-6-methoxy-1,4-benzoquinone. 2-Polyprenyl-6-methoxy-1,4-benzoquinone + S-Adenosyl-L-methionine <=> 2-Polyprenyl-3-methyl-6-methoxy-1,4-benzoquinone + S-Adenosyl-L-homocysteine (R08774). Catalysed by 2-methoxy-6-polyprenyl-1,4-benzoquinol methylase: Coq5.
* L-Homocysteine <=> L-Methionine. S-Methyl-L-methionine + L-Homocysteine <=> 2 L-Methionine (R11063, EC 2.1.1.10). Catalysed by homocysteine S-methyltransferase: 119435826, 119441481, 119445072.
* UDP-glucose <=> D-Glucose 1-phosphate. UDP-glucose + H2O <=> UMP + D-Glucose 1-phosphate (R00287, EC 3.6.1.9). Catalysed by ectonucleotide pyrophosphatase/phosphodiesterase family member 1/3: 119431185.
* Sucrose <=> D-Glucose + D-Fructose. Sucrose + H2O <=> D-Fructose + D-Glucose (R00801, EC 3.2.1.20). Catalysed by alpha-glucosidase: 119433400, 119442092; lysosomal alpha-glucosidase: 119444686, 119449573, 119449574, 119449654, 119454033, 119454045.
* D-Glucuronolactone <=> D-Glucarate. D-Glucuronolactone + NAD+ + 2 H2O <=> D-Glucarate + NADH + H+ (R02957, EC 1.2.1.3). Catalysed by aldehyde dehydrogenase (NAD+): 119442476, 119442477, 119464424, 119465221; aldehyde dehydrogenase family 9 member A1: 119442151; aldehyde dehydrogenase family 7 member A1: Aldh7A1.
* L-Arabitol <=> L-Arabinose. L-Arabitol + NAD+ <=> L-Arabinose + NADH + H+ (R01758, EC 1.1.1.21). Catalysed by aldehyde reductase: 119436631, 119456092, 119465116.
* L-Arabitol <=> L-Arabinose. L-Arabitol + NADP+ <=> L-Arabinose + NADPH + H+ (R01759, EC 1.1.1.21). Catalysed by aldehyde reductase: 119436631, 119456092, 119465116.
* (GlcNAc)3 (Man)3 (Asn)1 <=> (GlcNAc)3 (LFuc)1 (Man)3 (Asn)1. GDP-L-fucose + G00014 <=> GDP + G10770 (R09319, EC 2.4.1.68). Catalysed by glycoprotein 6-alpha-L-fucosyltransferase: 119456627, 119457102, 119457625, 119464170.
* (Gal)1 (GlcNAc)3 (LFuc)1 (Man)3 (Asn)1 <=> (Gal)1 (GlcNAc)2 (LFuc)1 (Man)3 (Asn)1. G13057 + H2O <=> N-Acetyl-D-glucosamine + G13058 (R09323, EC 3.2.1.52). Catalysed by hexosaminidase: 119448109, 119450305, 119460726, 119461133.
* (Gal)1 (GlcNAc)2 (LFuc)1 (Man)3 (Asn)1 <=> (Gal)1 (GlcNAc)2 (LFuc)2 (Man)3 (Asn)1. GDP-L-fucose + G13058 <=> GDP + G13059 (R09324, EC 2.4.1.-). Catalysed by alpha-1,3-fucosyltransferase: 119430912, 119433678, 119434321, 119436277, 119437257, 119441498, 119444566, 119453327, 119462425, 119466643.
* (GlcNAc)3 (LFuc)1 (Man)3 (Asn)1 <=> (GlcNAc)3 (LFuc)2 (Man)3. GDP-L-fucose + G10770 <=> GDP + G05477 (R11318, EC 2.4.1.214). Catalysed by glycoprotein 3-alpha-L-fucosyltransferase: 119434812, 119448844, 119450320, 119450510, 119450512.
* (GlcNAc)4 (Man)3 (Xyl)1 (Asn)1 <=> (GlcNAc)4 (LFuc)1 (Man)3 (Xyl)1 (Asn)1. GDP-L-fucose + G00179 <=> GDP + G13056 (R09318, EC 2.4.1.214). Catalysed by glycoprotein 3-alpha-L-fucosyltransferase: 119434812, 119448844, 119450320, 119450510, 119450512.
* Indole-3-acetaldehyde <=> Indole-3-acetate. Indole-3-acetaldehyde + NAD+ + H2O <=> Indole-3-acetate + NADH + H+ (R02678, EC 1.2.1.3). Catalysed by aldehyde dehydrogenase (NAD+): 119442476, 119442477, 119464424, 119465221; aldehyde dehydrogenase family 9 member A1: 119442151; aldehyde dehydrogenase family 7 member A1: Aldh7A1.
* 3,4-Dihydroxyphenylacetaldehyde <=> 3,4-Dihydroxyphenylacetate. 3,4-Dihydroxyphenylacetaldehyde + NAD+ + H2O <=> 3,4-Dihydroxyphenylacetate + NADH + H+ (R03300, EC 1.2.1.5). Catalysed by aldehyde dehydrogenase (NAD(P)+): Aldh-III.
* 3,4-Dihydroxyphenylacetaldehyde <=> 3,4-Dihydroxyphenylacetate. 3,4-Dihydroxyphenylacetaldehyde + NADP+ + H2O <=> 3,4-Dihydroxyphenylacetate + NADPH + H+ (R03302, EC 1.2.1.5). Catalysed by aldehyde dehydrogenase (NAD(P)+): Aldh-III.
* L-Formylkynurenine <=> Formylanthranilate. L-Formylkynurenine + H2O <=> Formylanthranilate + L-Alanine (R03936, EC 3.7.1.3). Catalysed by kynureninase: 119460623, 119461998.
* Anthranilate <=> L-Kynurenine. L-Kynurenine + H2O <=> Anthranilate + L-Alanine (R00987, EC 3.7.1.3). Catalysed by kynureninase: 119460623, 119461998.
* L-Kynurenine <=> 4-(2-Aminophenyl)-2,4-dioxobutanoate. L-Kynurenine + 2-Oxoglutarate <=> 4-(2-Aminophenyl)-2,4-dioxobutanoate + L-Glutamate (R01956, EC 2.6.1.7). Catalysed by kynurenine---oxoglutarate transaminase / cysteine-S-conjugate beta-lyase / glutamine---phenylpyruvate transaminase: 119433155, 119436521, Kyat, 119441775, 119464417.
* 3-Hydroxyanthranilate <=> Cinnavalininate. 2 3-Hydroxyanthranilate + 4 Oxygen <=> Cinnavalininate + 2 Superoxide + 2 Hydrogen peroxide + 2 H+ (R02670, EC 1.11.1.6). Catalysed by catalase: 119463335.
* Nicotinate D-ribonucleotide <=> Nicotinate. Nicotinate D-ribonucleotide + Diphosphate + ADP + Orthophosphate <=> Nicotinate + 5-Phospho-alpha-D-ribose 1-diphosphate + ATP + H2O + H+ (R01724, EC 6.3.4.21). Catalysed by nicotinate phosphoribosyltransferase: Naprt (119450136).
* Nicotinamide <=> 1-Methylnicotinamide. S-Adenosyl-L-methionine + Nicotinamide + H+ <=> S-Adenosyl-L-homocysteine + 1-Methylnicotinamide (R01269, EC 2.1.1.1). Catalysed by nicotinamide N-methyltransferase: 119435429, 119455841.
* Nicotinate D-ribonucleotide <=> Deamino-NAD+. Deamino-NAD+ + H2O <=> AMP + Nicotinate D-ribonucleotide (R03004, EC 3.6.1.9). Catalysed by ectonucleotide pyrophosphatase/phosphodiesterase family member 1/3: 119431185.
* Nicotinate D-ribonucleotide <=> Nicotinate D-ribonucleoside. Nicotinate D-ribonucleotide + H2O <=> Nicotinate D-ribonucleoside + Orthophosphate (R03346, EC 3.1.3.5). Catalysed by 5'-nucleotidase: Nt5b, 119459099; 5'-nucleotidase: 119440626, 119440656, 119440658, 119442340, 119442448, 119442449, 119448625, 119453927, 119454597, 119454600, 119454601, 119462552, 119462586.
* Nicotinate D-ribonucleoside <=> Nicotinate. Nicotinate D-ribonucleoside + Orthophosphate <=> Nicotinate + alpha-D-Ribose 1-phosphate + H+ (R02295, EC 2.4.2.1). Catalysed by purine-nucleoside phosphorylase: 119465300.
* Nicotinate D-ribonucleotide <=> Nicotinate D-ribonucleoside. Nicotinate D-ribonucleotide + ADP <=> Nicotinate D-ribonucleoside + ATP (R03347, EC 2.7.1.173). Catalysed by nicotinamide/nicotinate riboside kinase: 119457801.
* NAD+ <=> Nicotinamide. NAD+ + H2O <=> Nicotinamide + ADP-ribose (R00102, EC 3.2.2.6). Catalysed by NAD(+) hydrolase SARM1: Sarm (119446139).
* NAD+ <=> NADP+. ATP + NAD+ <=> ADP + NADP+ (R00104, EC 2.7.1.23). Catalysed by NAD+ kinase: Nadk2 (119433740), 119446304.
* NAD+ <=> Nicotinamide. NAD+ + Histone N6-acetyl-L-lysine + H2O <=> Nicotinamide + Histone-L-lysine + O-Acetyl-ADP-ribose + H+ (R10633, EC 2.3.1.286). Catalysed by NAD-dependent protein deacetylase sirtuin 1: Sirt1 (119436881); NAD-dependent protein deacetylase sirtuin 2: Sirt2 (119458726); NAD-dependent protein deacetylase sirtuin 5: Sirt4 (119431008); NAD-dependent protein deacetylase sirtuin 6: Sirt6 (119457712); NAD-dependent protein deacetylase sirtuin 7: 119453160, 119454022.
* NAD+ <=> Nicotinamide. NAD+ + Protein N6-acetyl-L-lysine + H2O <=> Nicotinamide + Protein lysine + O-Acetyl-ADP-ribose + H+ (R10634, EC 2.3.1.286). Catalysed by NAD-dependent protein deacetylase sirtuin 1: Sirt1; NAD-dependent protein deacetylase sirtuin 2: Sirt2; NAD-dependent protein deacetylase sirtuin 5: Sirt4; NAD-dependent protein deacetylase sirtuin 6: Sirt6; NAD-dependent protein deacetylase sirtuin 7: 119453160, 119454022.
* NAD+ <=> NADP+. NADPH + NAD+ + H+ <=> NADP+ + NADH + H+ (R13176, EC 7.1.1.1). Catalysed by proton-translocating NAD(P)+ transhydrogenase: 119460782.
* dGDP <=> dGTP. dGTP + Pyruvate <=> dGDP + Phosphoenolpyruvate (R01858, EC 2.7.1.40). Catalysed by pyruvate kinase: 119455830.
* dGDP <=> dGMP. ATP + dGMP <=> ADP + dGDP (R02090, EC 2.7.4.8). Catalysed by guanylate kinase: 119456951.
* dCDP <=> dCMP. ATP + dCMP <=> ADP + dCDP (R01665, EC 2.7.4.14). Catalysed by UMP-CMP kinase: Dak1.
* dCDP <=> dCMP. dCDP + H2O <=> dCMP + Orthophosphate (R01667, EC 3.6.1.12). Catalysed by dCTP diphosphatase: 119446143.
* Links Enzyme N6-(lipoyl)lysine + 4-Methyl-2-oxopentanoate and [Dihydrolipoyllysine-residue (2-methylpropanoyl)transferase] S-(3-methylbutanoyl)dihydrolipoyllysine. 4-Methyl-2-oxopentanoate + Enzyme N6-(lipoyl)lysine <=> [Dihydrolipoyllysine-residue (2-methylpropanoyl)transferase] S-(3-methylbutanoyl)dihydrolipoyllysine + CO2 (R01702, EC 1.2.4.4). Catalysed by 2-oxoisovalerate dehydrogenase E1 component subunit alpha: 119437285, 119457744, 119457745; 2-oxoisovalerate dehydrogenase E1 component subunit beta: BckdhB.
* L-Arginine <=> N(omega)-Hydroxyarginine. L-Arginine + Oxygen + NADPH + H+ <=> N(omega)-Hydroxyarginine + NADP+ + H2O (R00558, EC 1.14.13.39). Catalysed by nitric-oxide synthase, brain: Nos (119446119).
* N(omega)-Hydroxyarginine <=> Nitric oxide. NADPH + 2 N(omega)-Hydroxyarginine + 2 Oxygen + H+ <=> NADP+ + 2 Nitric oxide + 2 L-Citrulline + 2 H2O (R00111, EC 1.14.13.39). Catalysed by nitric-oxide synthase, brain: Nos.
* 4-Aminobutanoate <=> Homocarnosine. Homocarnosine + H2O <=> 4-Aminobutanoate + L-Histidine (R01992, EC 3.4.13.18). Catalysed by cytosolic nonspecific dipeptidase: 119448131, 119448629, 119448660, Cndp2, 119450350.
* 4-Guanidinobutanoate <=> 4-Aminobutanoate. 4-Guanidinobutanoate + H2O <=> 4-Aminobutanoate + Urea (R01990, EC 3.5.3.7). Catalysed by taurocyamine/4-guanidinobutanoate/3-guanidinopropanoate hydrolase: 119433953.
* D-Arginine <=> 5-Guanidino-2-oxopentanoate. D-Arginine + H2O + Oxygen <=> 5-Guanidino-2-oxopentanoate + Ammonia + Hydrogen peroxide (R02923, EC 1.4.3.3). Catalysed by D-amino-acid oxidase: 119466345.
* L-Citrulline <=> L-Arginine. 2 L-Arginine + 4 Oxygen + 3 NADPH + 3 H+ <=> 2 Nitric oxide + 2 L-Citrulline + 3 NADP+ + 4 H2O (R00557, EC 1.14.13.39). Catalysed by nitric-oxide synthase, brain: Nos.
* Pyridoxal phosphate <=> Pyridoxamine phosphate. Pyridoxamine phosphate + H2O + Oxygen <=> Pyridoxal phosphate + Ammonia + Hydrogen peroxide (R00277, EC 1.4.3.5). Catalysed by pyridoxamine 5'-phosphate oxidase: 119442759.
* Pyridoxamine phosphate <=> Pyridoxamine. ATP + Pyridoxamine <=> ADP + Pyridoxamine phosphate (R02493, EC 2.7.1.35). Catalysed by pyridoxine kinase: 119445104, 119460844.
* Pyridoxamine phosphate <=> Pyridoxamine. Pyridoxamine + Orthophosphate <=> Pyridoxamine phosphate + H2O (R02494, EC 3.1.3.74). Catalysed by pyridoxal phosphate phosphatase PHOSPHO2: 119442323.
* D-Gluconic acid <=> D-Glucono-1,5-lactone. D-Glucono-1,5-lactone + H2O <=> D-Gluconic acid (R01519, EC 3.1.1.17). Catalysed by gluconolactonase: 119431051, 119431707, 119432004, 119432013, 119432023, 119466185.
* Tryptamine <=> Indole-3-acetaldehyde. Tryptamine + H2O + Oxygen <=> Indole-3-acetaldehyde + Ammonia + Hydrogen peroxide (R02173, EC 1.4.3.4). Catalysed by monoamine oxidase: 119442062, 119442063, 119456512.
* Tryptamine <=> N-Methyltryptamine. S-Adenosyl-L-methionine + Tryptamine <=> S-Adenosyl-L-homocysteine + N-Methyltryptamine (R02174, EC 2.1.1.49). Catalysed by methyltransferase: 119434542.
* Pregnenolone <=> 3beta-Hydroxypregn-5-en-20-one sulfate. Pregnenolone + Sulfate <=> 3beta-Hydroxypregn-5-en-20-one sulfate + H2O (R08942, EC 3.1.6.2). Catalysed by steryl-sulfatase: 119457648.
* 17alpha-Hydroxyprogesterone <=> Androstenedione. 17alpha-Hydroxyprogesterone + [Reduced NADPH---hemoprotein reductase] + Oxygen <=> Androstenedione + Acetate + [Oxidized NADPH---hemoprotein reductase] + H2O (R08518, EC 1.14.14.32). Catalysed by steroid 17alpha-monooxygenase / 17alpha-hydroxyprogesterone deacetylase: 119442568.
* Androstenedione <=> 5alpha-Androstane-3,17-dione. 5alpha-Androstane-3,17-dione + NADP+ <=> Androstenedione + NADPH + H+ (R10242, EC 1.3.1.22). Catalysed by 3-oxo-5-alpha-steroid 4-dehydrogenase 3 / polyprenol reductase: 119436748, 119437645.
* Androsterone <=> 5alpha-Androstane-3,17-dione. Androsterone + NAD+ <=> 5alpha-Androstane-3,17-dione + NADH + H+ (R02476, EC 1.1.1.239, 1.1.1.-). Catalysed by 17beta-estradiol 17-dehydrogenase / all-trans-retinol dehydrogenase (NAD+) / 3alpha(17beta)-hydroxysteroid dehydrogenase (NAD+): 119464839; 11-cis-retinol dehydrogenase / 3alpha-hydroxysteroid dehydrogenase: 119463870, 119463874.
* Dehydroepiandrosterone <=> Dehydroepiandrosterone sulfate. Dehydroepiandrosterone sulfate + H2O <=> Dehydroepiandrosterone + Sulfate (R03404, EC 3.1.6.2). Catalysed by steryl-sulfatase: 119457648.
* Estrone <=> Estrone 3-sulfate. 3'-Phosphoadenylyl sulfate + Estrone <=> Adenosine 3',5'-bisphosphate + Estrone 3-sulfate (R02350, EC 2.8.2.4). Catalysed by estrone sulfotransferase: 119464063.

Name of this pathway: Metabolic pathways - Dermacentor silvarum
KEGG pathway dsv01100
